N-glycan degradation in Escherichia coli 75
Subsystem of AGORA2 Escherichia coli 75, a genome-scale metabolic model of Escherichia coli 75, version 2.01. It holds 7 reactions and 6 genes.

reaction | equation | compartment | EC | gene rule | PMID
CMP-N-acetylneuraminate:alpha-N-acetylneuraminyl-2,3-beta-D-galactoside alpha-2,8-N-acetylneuraminyltransferase | CMP-N-acetyl-beta-neuraminate(2-) + alpha-N-acetylneuraminosyl-(2->3)-beta-D-galactosyl-(1->4)-beta-D-glucosylceramide(1-) ⇌ CMP + GD3 + proton | cytosol | - | EC75_RS03670 | -
CMP-N-acetylneuraminate:alpha-N-acetylneuraminyl-2,3-beta-D-galactoside alpha-2,8-N-acetylneuraminyltransferase | alpha-N-Acetylneuraminyl-2,3-beta-D-galactosyl-R + CMP-N-acetyl-beta-neuraminate(2-) ⇌ alpha-N-Acetylneuraminyl-2,8-alpha-N-acetylneuraminyl-2,3-beta-D- galactosyl-R + CMP + proton | cytosol | - | EC75_RS03670 | -
Acylneuraminyl hydrolase | N-acetylneuraminate + GT1b ⇌ GQ1 + Water | cytosol | - | WP_000871482.1 | -
Acylneuraminyl hydrolase | N-acetylneuraminate + D-galactosyl-N-acylsphingosine + proton ⇌ N-Acetylneuraminyl-Galactosylceramide + Water | cytosol | - | WP_000871482.1 | -
beta-L-galactose-1-phosphate phosphohydrolase | D-galactopyranose 1-phosphate + Water ⇌ L-Galactose + hydrogenphosphate | cytosol | - | WP_001447080.1 | -
D-Galactosyl-N-acetyl-D-galactosaminyl-(N-acetylneuraminyl)-D- galactosyl-D-glucosylceramide galactohydrolase | ganglioside GM1 + Water ⇌ N-Acetyl-D-galactosaminyl-1,4-beta-N-acetylneuraminyl-2,3-alpha-D- galactosyl-1,4-beta-D-glucosylceramide + D-Galactose | cytosol | - | EC75_RS03320 | -
UDP-alpha-D-galactose:D-galactosyl-(1->4)-beta-D-glucosyl-R 3-beta-galactosyltransferase | D-Galactosyl-1,4-beta-D-glucosyl-R + UDP-D-galactose(2-) ⇌ D-Galactosyl-1,3-beta-D-galactosyl-1,4-beta-D-glucosyl-R + proton + UDP | cytosol | - | WP_000139654.1 or EC75_RS20330 | -

Genes: EC75_RS03670, WP_000871482.1, WP_001447080.1, EC75_RS03320, WP_000139654.1, EC75_RS20330